CMP-legionaminate biosynthesis I in an organism or community that the file does not name
Subsystem of B_longum_NCC2705 (cumbof/muODE), a genome-scale metabolic model of an organism or community that the file does not name. It holds 3 reactions and 2 genes.

- L-Glutamine + D-fructose-6-phosphate <-> L-Glutamate + D-Glucosamine phosphate in the cytosol. L-glutamine:D-fructose-6-phosphate isomerase (deaminating) (EC 2.6.1.16), encoded by NC_004307_2_872.
- L-Glutamine + 6-O-phosphonato-beta-D-fructofuranose <-> L-Glutamate + D-Glucosamine phosphate in the cytosol. L-glutamine:D-fructose-6-phosphate isomerase (deaminating) (EC 2.6.1.16), encoded by NC_004307_2_872.
- D-Glucosamine1-phosphate <-> D-Glucosamine phosphate in the cytosol. D-Glucosamine 1-phosphate 1,6-phosphomutase (EC 5.4.2.10), encoded by NC_004307_2_884.

Genes: NC_004307_2_872, NC_004307_2_884